The Consensus Genome-Scale Metabolic Model of Yeast (hongzhonglu/digital_cell_course): Amino sugar and nucleotide sugar metabolism
Organism: Saccharomyces cerevisiae S288C
7 reactions and 8 genes.

1. phosphoacetylglucosamine mutase (r_0882), EC 5.4.2.3
   N-acetyl-D-glucosamine 6-phosphate ⇌ N-acetyl-alpha-D-glucosamine 1-phosphate  (cytoplasm)
   Genes: PCM1
   Evidence: PMID 8174553
   KEGG R08193; MetaNetX MNXR111765

2. UDP-N-acetylglucosamine diphosphorylase (r_1069), EC 2.7.7.23
   H+ + N-acetyl-alpha-D-glucosamine 1-phosphate + UTP ⇌ diphosphate + UDP-N-acetyl-alpha-D-glucosamine  (cytoplasm)
   Genes: QRI1
   Evidence: PMID 16408321
   KEGG R00416; MetaNetX MNXR106519

3. chitin synthase (r_0272), EC 2.4.1.16
   UDP-N-acetyl-alpha-D-glucosamine → chitin + H+ + UDP  (cytoplasm)
   Genes: CHS3 or CHS2 or CHS1
   Evidence: PMID 16408321
   KEGG R02335; MetaNetX MNXR107446

4. phosphoglucosamine mutase (r_0890), EC 5.4.2.3
   alpha-D-glucosamine 1-phosphate ⇌ alpha-D-glucosamine 6-phosphate  (cytoplasm)
   Genes: PCM1
   Evidence: PMID 8174553
   KEGG R02060; MetaNetX MNXR102526

5. glucosamine-6-phosphate deaminase (r_0465)
   alpha-D-glucosamine 6-phosphate + H2O → ammonium + D-fructose 6-phosphate  (cytoplasm)
   Evidence: PMID 369615
   MetaNetX MNXR125024

6. NADH:ferricytochrome-b5 oxidoreductase (r_4196), EC 1.6.2.2
   NADH + 2 Ferricytochrome b5 ⇌ H+ + NAD + 2 Ferrocytochrome b5  (endoplasmic reticulum membrane)
   Genes: CBR1 or PGA3
   KEGG R00100; MetaNetX MNXR106388
   Note: added after new annotation (PR #142)

7. NADH-cytochrome b5 reductase 1 (EC 1.6.2.2) (Microsomal cytochrome b reductase) (P35) (r_4197)
   NADH + 2 Ferricytochrome b5 ⇌ H+ + NAD + 2 Ferrocytochrome b5  (mitochondrion)
   Genes: CBR1 or MCR1 or PGA3
   KEGG R00100; MetaNetX MNXR106388
   Note: added after new annotation (PR #142)

Genes: CHS3, CHS2, CHS1, PCM1, QRI1, CBR1, PGA3, MCR1